# Metabolic pathways - Cutibacterium modestum (part 2 of 6)
KEGG pathway prl01100
Organism: Cutibacterium modestum (Prokaryotes > Bacteria > Actinomycetota > Cutibacterium)
The steps and any description are KEGG's general ones. This genome's genes are matched to them by orthology.

[Ornithine biosynthesis, glutamate => ornithine (module M00028, complete in this genome)]
Step 4: N-Acetyl-L-glutamate 5-semialdehyde <=> N-Acetylornithine. N-Acetylornithine + 2-Oxoglutarate <=> N-Acetyl-L-glutamate 5-semialdehyde + L-Glutamate (R02283, EC 2.6.1.11). Catalysed by acetylornithine/N-succinyldiaminopimelate aminotransferase: argD.
Step 5: N-Acetylornithine <=> L-Ornithine. N-Acetylornithine + L-Glutamate <=> L-Ornithine + N-Acetyl-L-glutamate (R02282, EC 2.3.1.35). Catalysed by glutamate N-acetyltransferase / amino-acid N-acetyltransferase: BCB70_03355.

[Guanine ribonucleotide biosynthesis, IMP => GDP,GTP (module M00050, complete in this genome)]
Step 1: IMP <=> Xanthosine 5'-phosphate. IMP + NAD+ + H2O <=> Xanthosine 5'-phosphate + NADH + H+ (R01130, EC 1.1.1.205). Catalysed by IMP dehydrogenase: BCB70_09540, BCB70_09545.
Step 2: Xanthosine 5'-phosphate <=> GMP. ATP + Xanthosine 5'-phosphate + Ammonia <=> AMP + Diphosphate + GMP (R01230, EC 6.3.5.2). Catalysed by GMP synthase (glutamine-hydrolysing): BCB70_05325, BCB70_09560. Alternatively: ATP + Xanthosine 5'-phosphate + L-Glutamine + H2O <=> AMP + Diphosphate + GMP + L-Glutamate (R01231, EC 6.3.5.2). Catalysed by GMP synthase (glutamine-hydrolysing): BCB70_05325, BCB70_09560.
Step 3: GMP <=> GDP. ATP + GMP <=> ADP + GDP (R00332, EC 2.7.4.8). Catalysed by guanylate kinase: BCB70_02540.
Step 4: GDP <=> GTP. ATP + GDP <=> ADP + GTP (R00330, EC 2.7.4.6). Catalysed by nucleoside-diphosphate kinase: BCB70_00715.

[Glucuronate degradation, glucuronate => pyruvate + glyceraldehyde-3P (module M00061, complete in this genome)]
Step 1: D-Glucuronate <=> D-Fructuronate (R01482, EC 5.3.1.12). Catalysed by glucuronate isomerase: BCB70_06720.
Step 2: D-Fructuronate <=> D-Mannonate. D-Mannonate + NAD+ <=> D-Fructuronate + NADH + H+ (R02454, EC 1.1.1.57). Catalysed by fructuronate reductase: BCB70_06725.
Step 3: D-Mannonate <=> 2-Dehydro-3-deoxy-D-gluconate. D-Mannonate <=> 2-Dehydro-3-deoxy-D-gluconate + H2O (R05606, EC 4.2.1.8). Catalysed by mannonate dehydratase: BCB70_06730.
Step 4: 2-Dehydro-3-deoxy-D-gluconate <=> 2-Dehydro-3-deoxy-6-phospho-D-gluconate. ATP + 2-Dehydro-3-deoxy-D-gluconate <=> ADP + 2-Dehydro-3-deoxy-6-phospho-D-gluconate (R01541, EC 2.7.1.45). Catalysed by 2-dehydro-3-deoxygluconokinase: BCB70_00880, BCB70_04645, BCB70_11120.
Step 5: 2-Dehydro-3-deoxy-6-phospho-D-gluconate <=> Pyruvate + D-Glyceraldehyde 3-phosphate. 2-Dehydro-3-deoxy-6-phospho-D-gluconate <=> D-Glyceraldehyde 3-phosphate + Pyruvate (R05605, EC 4.1.2.14). Catalysed by 2-dehydro-3-deoxyphosphogluconate aldolase / (4S)-4-hydroxy-2-oxoglutarate aldolase: BCB70_04640, BCB70_07785, BCB70_11125.

[Coenzyme A biosynthesis, pantothenate => CoA (module M00120, complete in this genome)]
Step 1: Pantothenate <=> D-4'-Phosphopantothenate. ATP + Pantothenate <=> ADP + D-4'-Phosphopantothenate (R03018, EC 2.7.1.33). Catalysed by type I pantothenate kinase: BCB70_09380.
Step 2: D-4'-Phosphopantothenate <=> (R)-4'-Phosphopantothenoyl-L-cysteine. CTP + D-4'-Phosphopantothenate + L-Cysteine <=> CMP + Diphosphate + (R)-4'-Phosphopantothenoyl-L-cysteine (R04231, EC 6.3.2.5). Catalysed by phosphopantothenoylcysteine decarboxylase / phosphopantothenate---cysteine ligase: BCB70_02550.
Step 3: (R)-4'-Phosphopantothenoyl-L-cysteine <=> Pantetheine 4'-phosphate. (R)-4'-Phosphopantothenoyl-L-cysteine <=> Pantetheine 4'-phosphate + CO2 (R03269, EC 4.1.1.36). Catalysed by phosphopantothenoylcysteine decarboxylase / phosphopantothenate---cysteine ligase: BCB70_02550.
Step 4: Pantetheine 4'-phosphate <=> Dephospho-CoA. ATP + Pantetheine 4'-phosphate <=> Diphosphate + Dephospho-CoA (R03035, EC 2.7.7.3). Catalysed by pantetheine-phosphate adenylyltransferase: BCB70_11190.
Step 5: Dephospho-CoA <=> CoA. ATP + Dephospho-CoA <=> ADP + CoA (R00130, EC 2.7.1.24). Catalysed by dephospho-CoA kinase: BCB70_00545.

[Biotin biosynthesis, pimeloyl-ACP/CoA => biotin (module M00123, complete in this genome)]
Step 1: Pimeloyl-[acyl-carrier protein] <=> 8-Amino-7-oxononanoate. Pimeloyl-[acyl-carrier protein] + L-Alanine <=> 8-Amino-7-oxononanoate + Acyl-carrier protein + CO2 (R10124, EC 2.3.1.47). Catalysed by 8-amino-7-oxononanoate synthase: BCB70_09080.
Step 2: New starting compound: Pimeloyl-CoA <=> 8-Amino-7-oxononanoate. Pimeloyl-CoA + L-Alanine <=> 8-Amino-7-oxononanoate + CoA + CO2 (R03210, EC 2.3.1.47). Catalysed by 8-amino-7-oxononanoate synthase: BCB70_09080.
Step 3: 8-Amino-7-oxononanoate <=> 7,8-Diaminononanoate. S-Adenosyl-L-methionine + 8-Amino-7-oxononanoate <=> S-Adenosyl-4-methylthio-2-oxobutanoate + 7,8-Diaminononanoate (R03231, EC 2.6.1.62). Catalysed by adenosylmethionine---8-amino-7-oxononanoate aminotransferase: BCB70_01380.
Step 4: 7,8-Diaminononanoate <=> Dethiobiotin. ATP + 7,8-Diaminononanoate + CO2 <=> ADP + Orthophosphate + Dethiobiotin (R03182, EC 6.3.3.3). Catalysed by dethiobiotin synthetase: BCB70_01385.
Step 5: Dethiobiotin <=> Biotin. Dethiobiotin + Sulfur donor + 2 S-Adenosyl-L-methionine + 2 e- + 2 H+ <=> Biotin + 2 L-Methionine + 2 5'-Deoxyadenosine (R01078, EC 2.8.1.6). Catalysed by biotin synthase: BCB70_11455.

[Adenine ribonucleotide biosynthesis, IMP => ADP,ATP (module M00049, complete in this genome)]
Step 1: IMP <=> N6-(1,2-Dicarboxyethyl)-AMP. GTP + IMP + L-Aspartate <=> GDP + Orthophosphate + N6-(1,2-Dicarboxyethyl)-AMP (R01135, EC 6.3.4.4). Catalysed by adenylosuccinate synthase: BCB70_08445.
Step 2: N6-(1,2-Dicarboxyethyl)-AMP <=> AMP. N6-(1,2-Dicarboxyethyl)-AMP <=> Fumarate + AMP (R01083, EC 4.3.2.2). Catalysed by adenylosuccinate lyase: BCB70_08460.
Step 3: AMP <=> ADP. ATP + AMP <=> 2 ADP (R00127, EC 2.7.4.3). Catalysed by adenylate kinase: BCB70_09215.
Step 4: ADP <=> ATP. ATP + NDP <=> ADP + Nucleoside triphosphate (R00331, EC 2.7.4.6). Catalysed by nucleoside-diphosphate kinase: BCB70_00715.

[C1-unit interconversion, prokaryotes (module M00140, complete in this genome)]
Step 1: Tetrahydrofolate <=> 5,10-Methylenetetrahydrofolate. 5,10-Methylenetetrahydrofolate + Glycine + H2O <=> Tetrahydrofolate + L-Serine (R00945, EC 2.1.2.1). Catalysed by glycine hydroxymethyltransferase: BCB70_04650.
Step 2: 5,10-Methylenetetrahydrofolate <=> 5,10-Methenyltetrahydrofolate. 5,10-Methylenetetrahydrofolate + NADP+ <=> 5,10-Methenyltetrahydrofolate + NADPH (R01220, EC 1.5.1.5). Catalysed by methylenetetrahydrofolate dehydrogenase (NADP+) / methenyltetrahydrofolate cyclohydrolase: BCB70_09660.
Step 3: 5,10-Methenyltetrahydrofolate <=> 10-Formyltetrahydrofolate. 5,10-Methenyltetrahydrofolate + H2O <=> 10-Formyltetrahydrofolate + H+ (R01655, EC 3.5.4.9). Catalysed by methylenetetrahydrofolate dehydrogenase (NADP+) / methenyltetrahydrofolate cyclohydrolase: BCB70_09660.
Step 4: 10-Formyltetrahydrofolate <=> Tetrahydrofolate. Tetrahydrofolate + Formate + ATP <=> ADP + Orthophosphate + 10-Formyltetrahydrofolate (R00943, EC 6.3.4.3). Catalysed by formate--tetrahydrofolate ligase: BCB70_06375.

[UDP-Glc biosynthesis, Glc => UDP-Glc (module M00549, complete in this genome)]
Step 1: alpha-D-Glucose <=> alpha-D-Glucose 6-phosphate. Reaction R01786 (BCB70_00195), as in step 1 of module M00001. Alternatively: Reaction R02189 (BCB70_07820), as in step 1 of module M00001.
Step 2: alpha-D-Glucose 6-phosphate <=> D-Glucose 1-phosphate. D-Glucose 1-phosphate <=> alpha-D-Glucose 6-phosphate (R00959, EC 5.4.2.2). Catalysed by phosphoglucomutase: BCB70_02135.
Step 3: D-Glucose 1-phosphate <=> UDP-glucose. UTP + D-Glucose 1-phosphate <=> Diphosphate + UDP-glucose (R00289, EC 2.7.7.9). Catalysed by UTP--glucose-1-phosphate uridylyltransferase: BCB70_04010.

[Glycine cleavage system (module M00621, complete in this genome)]
Step 1: Glycine + Lipoylprotein <=> [Protein]-S8-aminomethyldihydrolipoyllysine + CO2 (R03425, EC 1.4.4.2). Catalysed by glycine cleavage system P protein (glycine dehydrogenase): BCB70_00305.
Step 2: [Protein]-S8-aminomethyldihydrolipoyllysine + Tetrahydrofolate <=> Dihydrolipoylprotein + 5,10-Methylenetetrahydrofolate + Ammonia (R04125, EC 2.1.2.10). Catalysed by glycine cleavage system T protein (aminomethyltransferase): BCB70_00315.
Step 3: Dihydrolipoylprotein <=> Lipoylprotein. Dihydrolipoylprotein + NAD+ <=> Lipoylprotein + NADH + H+ (R03815, EC 1.8.1.4). Catalysed by dihydrolipoyl dehydrogenase: BCB70_02745.
Step 4: From the substrate of step 2: Glycine + Tetrahydrofolate <=> Ammonia + 5,10-Methylenetetrahydrofolate. Glycine + Tetrahydrofolate + NAD+ <=> 5,10-Methylenetetrahydrofolate + Ammonia + CO2 + NADH + H+ (R01221, EC 1.4.1.27). Catalysed by glycine cleavage system P protein (glycine dehydrogenase): BCB70_00305; dihydrolipoyl dehydrogenase: BCB70_02745; glycine cleavage system T protein (aminomethyltransferase): BCB70_00315; glycine cleavage system H protein: BCB70_00310, BCB70_02020.

[Leucine biosynthesis, 2-oxoisovalerate => 2-oxoisocaproate (module M00432, complete in this genome)]
Step 1: 3-Methyl-2-oxobutanoic acid + Acetyl-CoA <=> alpha-Isopropylmalate. alpha-Isopropylmalate + CoA <=> Acetyl-CoA + 3-Methyl-2-oxobutanoic acid + H2O (R01213, EC 2.3.3.13). Catalysed by 2-isopropylmalate synthase: BCB70_01205.
Step 2: alpha-Isopropylmalate => (2R,3S)-3-Isopropylmalate. alpha-Isopropylmalate <=> 2-Isopropylmaleate + H2O (R03968, EC 4.2.1.33). Catalysed by 3-isopropylmalate/(R)-2-methylmalate dehydratase large subunit: BCB70_03430; 3-isopropylmalate/(R)-2-methylmalate dehydratase small subunit: BCB70_03425. Then: (2R,3S)-3-Isopropylmalate <=> 2-Isopropylmaleate + H2O (R04001, EC 4.2.1.33). Catalysed by 3-isopropylmalate/(R)-2-methylmalate dehydratase large subunit: BCB70_03430; 3-isopropylmalate/(R)-2-methylmalate dehydratase small subunit: BCB70_03425.
Step 3: (2R,3S)-3-Isopropylmalate <=> 4-Methyl-2-oxopentanoate. (2R,3S)-3-Isopropylmalate + NAD+ <=> (2S)-2-Isopropyl-3-oxosuccinate + NADH + H+ (R04426, EC 1.1.1.85). Catalysed by 3-isopropylmalate dehydrogenase: BCB70_03470. Then: 4-Methyl-2-oxopentanoate + CO2 <=> (2S)-2-Isopropyl-3-oxosuccinate (R01652). Non-enzymatic.

[Pyruvate oxidation, pyruvate => acetyl-CoA (module M00307, complete in this genome)]
Step 1: Pyruvate + Thiamin diphosphate => 2-(alpha-Hydroxyethyl)thiamine diphosphate. Pyruvate + Thiamin diphosphate <=> 2-(alpha-Hydroxyethyl)thiamine diphosphate + CO2 (R00014, EC 1.2.4.1, 2.2.1.6). Catalysed by pyruvate dehydrogenase E1 component: BCB70_01505; acetolactate synthase I/II/III large subunit: BCB70_03490; acetolactate synthase I/III small subunit: BCB70_03485.
Step 2: 2-(alpha-Hydroxyethyl)thiamine diphosphate + Enzyme N6-(lipoyl)lysine <=> [Dihydrolipoyllysine-residue acetyltransferase] S-acetyldihydrolipoyllysine + Thiamin diphosphate (R03270, EC 1.2.4.1). Catalysed by pyruvate dehydrogenase E1 component: BCB70_01505.
Step 3: [Dihydrolipoyllysine-residue acetyltransferase] S-acetyldihydrolipoyllysine => Acetyl-CoA + Enzyme N6-(dihydrolipoyl)lysine. Acetyl-CoA + Enzyme N6-(dihydrolipoyl)lysine <=> CoA + [Dihydrolipoyllysine-residue acetyltransferase] S-acetyldihydrolipoyllysine (R02569, EC 2.3.1.12). Catalysed by pyruvate dehydrogenase E2 component (dihydrolipoyllysine-residue acetyltransferase): BCB70_00045.
  Alternative to steps 1-3: Pyruvate <=> Acetyl-CoA. Pyruvate + CoA + NAD+ <=> Acetyl-CoA + CO2 + NADH + H+ (R00209, EC 1.2.1.104). Catalysed by pyruvate dehydrogenase E1 component: BCB70_01505; dihydrolipoyl dehydrogenase: BCB70_02745; pyruvate dehydrogenase E2 component (dihydrolipoyllysine-residue acetyltransferase): BCB70_00045. Alternatively: 2 Reduced ferredoxin + Acetyl-CoA + CO2 + 2 H+ <=> 2 Oxidized ferredoxin + Pyruvate + CoA (R01196, EC 1.2.7.1, 1.2.7.11). Catalysed by 2-oxoglutarate/2-oxoacid ferredoxin oxidoreductase subunit alpha: BCB70_08885; 2-oxoglutarate/2-oxoacid ferredoxin oxidoreductase subunit beta: BCB70_08880; pyruvate-ferredoxin/flavodoxin oxidoreductase: BCB70_05805. Alternatively: Pyruvate + CoA + Oxidized flavodoxin <=> Acetyl-CoA + CO2 + Reduced flavodoxin (R10866, EC 1.2.8.1). Catalysed by pyruvate-ferredoxin/flavodoxin oxidoreductase: BCB70_05805.
Step 4: Enzyme N6-(dihydrolipoyl)lysine <=> Enzyme N6-(lipoyl)lysine. Reaction R07618 (BCB70_02745), as in step 6 of module M00009.

[Lipoic acid biosynthesis, plants and bacteria, octanoyl-ACP => dihydrolipoyl-E2/H (module M00881, complete in this genome)]
Step 1: Octanoyl-[acp] <=> [Lipoyl-carrier protein E2]-N6-octanoyl-L-lysine. Octanoyl-[acp] + Lipoyl-carrier protein E2 <=> [Lipoyl-carrier protein E2]-N6-octanoyl-L-lysine + Acyl-carrier protein (R12427, EC 2.3.1.181). Catalysed by lipoyl(octanoyl) transferase: BCB70_00040.
Step 2: [Lipoyl-carrier protein E2]-N6-octanoyl-L-lysine <=> Enzyme N6-(dihydrolipoyl)lysine. [Lipoyl-carrier protein E2]-N6-octanoyl-L-lysine + [Fe-S] cluster scaffold protein carrying a [4Fe-4S]2+ cluster + 2 S-Adenosyl-L-methionine + 2 Reduced [2Fe-2S] ferredoxin + 8 H+ <=> Enzyme N6-(dihydrolipoyl)lysine + [Fe-S] cluster scaffold protein + 2 Hydrogen sulfide + 4 Fe2+ + 2 L-Methionine + 2 5'-Deoxyadenosine + 2 Oxidized [2Fe-2S] ferredoxin (R12423, EC 2.8.1.8). Catalysed by lipoyl synthase: BCB70_00025.
Step 3: From the substrate of step 1: Octanoyl-[acp] <=> [Glycine cleavage system H]-N6-octanoyl-L-lysine. Octanoyl-[acp] + Glycine cleavage system H <=> [Glycine cleavage system H]-N6-octanoyl-L-lysine + Acyl-carrier protein (R12428, EC 2.3.1.181). Catalysed by lipoyl(octanoyl) transferase: BCB70_00040.
Step 4: [Glycine cleavage system H]-N6-octanoyl-L-lysine <=> Dihydrolipoylprotein. [Glycine cleavage system H]-N6-octanoyl-L-lysine + [Fe-S] cluster scaffold protein carrying a [4Fe-4S]2+ cluster + 2 S-Adenosyl-L-methionine + 2 Reduced [2Fe-2S] ferredoxin + 8 H+ <=> Dihydrolipoylprotein + [Fe-S] cluster scaffold protein + 2 Hydrogen sulfide + 4 Fe2+ + 2 L-Methionine + 2 5'-Deoxyadenosine + 2 Oxidized [2Fe-2S] ferredoxin (R12424, EC 2.8.1.8). Catalysed by lipoyl synthase: BCB70_00025.

[Thiamine salvage pathway, HMP/HET => TMP (module M00899, complete in this genome)]
Step 1: 5-(2-Hydroxyethyl)-4-methylthiazole <=> 4-Methyl-5-(2-phosphooxyethyl)thiazole. ATP + 5-(2-Hydroxyethyl)-4-methylthiazole <=> ADP + 4-Methyl-5-(2-phosphooxyethyl)thiazole (R04448, EC 2.7.1.50). Catalysed by hydroxyethylthiazole kinase: BCB70_00900, BCB70_06070.
Step 2: New starting compound: 4-Amino-5-hydroxymethyl-2-methylpyrimidine <=> 4-Amino-2-methyl-5-(phosphooxymethyl)pyrimidine. ATP + 4-Amino-5-hydroxymethyl-2-methylpyrimidine <=> ADP + 4-Amino-2-methyl-5-(phosphooxymethyl)pyrimidine (R03471, EC 2.7.1.49). Catalysed by hydroxymethylpyrimidine/phosphomethylpyrimidine kinase: BCB70_06080.
Step 3: 4-Amino-2-methyl-5-(phosphooxymethyl)pyrimidine <=> 4-Amino-5-hydroxymethyl-2-methylpyrimidine diphosphate. ATP + 4-Amino-2-methyl-5-(phosphooxymethyl)pyrimidine <=> ADP + 4-Amino-5-hydroxymethyl-2-methylpyrimidine diphosphate (R04509, EC 2.7.4.7). Catalysed by hydroxymethylpyrimidine/phosphomethylpyrimidine kinase: BCB70_06080.
Step 4: 4-Amino-5-hydroxymethyl-2-methylpyrimidine diphosphate + 4-Methyl-5-(2-phosphooxyethyl)thiazole <=> Thiamin monophosphate. 4-Amino-5-hydroxymethyl-2-methylpyrimidine diphosphate + 4-Methyl-5-(2-phosphooxyethyl)thiazole <=> Diphosphate + Thiamin monophosphate (R03223, EC 2.5.1.3). Catalysed by thiamine-phosphate pyrophosphorylase: BCB70_00905, BCB70_06065.

[Serine biosynthesis, glycerate-3P => serine (module M00020, complete in this genome)]
Step 1: 3-Phospho-D-glycerate <=> 3-Phosphonooxypyruvate. 3-Phospho-D-glycerate + NAD+ <=> 3-Phosphonooxypyruvate + NADH + H+ (R01513, EC 1.1.1.95). Catalysed by D-3-phosphoglycerate dehydrogenase / 2-oxoglutarate reductase: BCB70_03010.
Step 2: 3-Phosphonooxypyruvate <=> O-Phospho-L-serine. O-Phospho-L-serine + 2-Oxoglutarate <=> 3-Phosphonooxypyruvate + L-Glutamate (R04173, EC 2.6.1.52). Catalysed by phosphoserine aminotransferase: BCB70_04045.
Step 3: O-Phospho-L-serine <=> L-Serine. O-Phospho-L-serine + H2O <=> L-Serine + Orthophosphate (R00582, EC 3.1.3.3). Catalysed by phosphoserine phosphatase: BCB70_08165.

[C10-C20 isoprenoid biosynthesis, bacteria (module M00364, complete in this genome)]
Step 1: Dimethylallyl diphosphate + Isopentenyl diphosphate <=> Geranyl diphosphate. Dimethylallyl diphosphate + Isopentenyl diphosphate <=> Diphosphate + Geranyl diphosphate (R01658, EC 2.5.1.1). Catalysed by geranylgeranyl diphosphate synthase, type I: BCB70_00250.
Step 2: Geranyl diphosphate + Isopentenyl diphosphate <=> trans,trans-Farnesyl diphosphate. Geranyl diphosphate + Isopentenyl diphosphate <=> Diphosphate + trans,trans-Farnesyl diphosphate (R02003, EC 2.5.1.10). Catalysed by geranylgeranyl diphosphate synthase, type I: BCB70_00250.
Step 3: trans,trans-Farnesyl diphosphate + Isopentenyl diphosphate <=> Geranylgeranyl diphosphate. trans,trans-Farnesyl diphosphate + Isopentenyl diphosphate <=> Diphosphate + Geranylgeranyl diphosphate (R02061, EC 2.5.1.29). Catalysed by geranylgeranyl diphosphate synthase, type I: BCB70_00250.

[Proline biosynthesis, glutamate => proline (module M00015, complete in this genome)]
Step 1: L-Glutamate <=> L-Glutamyl 5-phosphate. ATP + L-Glutamate <=> ADP + L-Glutamyl 5-phosphate (R00239, EC 2.7.2.11). Catalysed by glutamate 5-kinase: BCB70_00770.
Step 2: L-Glutamyl 5-phosphate <=> L-Glutamate 5-semialdehyde. L-Glutamate 5-semialdehyde + Orthophosphate + NADP+ <=> L-Glutamyl 5-phosphate + NADPH + H+ (R03313, EC 1.2.1.41). Catalysed by glutamate-5-semialdehyde dehydrogenase: BCB70_00775.
Step 3: L-Glutamate 5-semialdehyde <=> (S)-1-Pyrroline-5-carboxylate. L-Glutamate 5-semialdehyde <=> (S)-1-Pyrroline-5-carboxylate + H2O (R03314). Non-enzymatic.
Step 4: (S)-1-Pyrroline-5-carboxylate <=> L-Proline. L-Proline + NADP+ <=> (S)-1-Pyrroline-5-carboxylate + NADPH + H+ (R01251, EC 1.5.1.2). Catalysed by pyrroline-5-carboxylate reductase: BCB70_04890.

[Arginine biosynthesis, ornithine => arginine (module M00844, complete in this genome)]
Step 1: Carbamoyl phosphate + L-Ornithine <=> L-Citrulline. Carbamoyl phosphate + L-Ornithine <=> Orthophosphate + L-Citrulline (R01398, EC 2.1.3.3). Catalysed by ornithine carbamoyltransferase: BCB70_11635.
Step 2: L-Citrulline + L-Aspartate <=> N-(L-Arginino)succinate. ATP + L-Citrulline + L-Aspartate <=> AMP + Diphosphate + N-(L-Arginino)succinate (R01954, EC 6.3.4.5). Catalysed by argininosuccinate synthase: BCB70_07390.
Step 3: N-(L-Arginino)succinate <=> L-Arginine + Fumarate. N-(L-Arginino)succinate <=> Fumarate + L-Arginine (R01086, EC 4.3.2.1). Catalysed by argininosuccinate lyase: BCB70_03340.

[GDP-Man biosynthesis, Fru-6P => GDP-Man (module M01000, complete in this genome)]
Step 1: D-Fructose 6-phosphate <=> D-Mannose 6-phosphate. D-Mannose 6-phosphate <=> D-Fructose 6-phosphate (R00772, EC 5.3.1.8). Catalysed by mannose-6-phosphate isomerase: BCB70_04220, BCB70_06570.
Step 2: D-Mannose 6-phosphate <=> D-Mannose 1-phosphate (R01818, EC 5.4.2.8). Catalysed by phosphomannomutase: BCB70_09775.
Step 3: D-Mannose 1-phosphate <=> GDP-mannose. GTP + D-Mannose 1-phosphate <=> Diphosphate + GDP-mannose (R00885, EC 2.7.7.13). Catalysed by mannose-1-phosphate guanylyltransferase: BCB70_09940.

[Cysteine biosynthesis, serine => cysteine (module M00021, complete in this genome)]
Step 1: L-Serine <=> O-Acetyl-L-serine. L-Serine + Acetyl-CoA <=> O-Acetyl-L-serine + CoA (R00586, EC 2.3.1.30). Catalysed by serine O-acetyltransferase: BCB70_09555.
Step 2: O-Acetyl-L-serine + Hydrogen sulfide <=> L-Cysteine. O-Acetyl-L-serine + Hydrogen sulfide <=> L-Cysteine + Acetate (R00897, EC 2.5.1.47). Catalysed by cysteine synthase: BCB70_01360.

[Glycogen degradation, glycogen => glucose-6P (module M00855, complete in this genome)]
Step 1: Starch <=> D-Glucose 1-phosphate. Starch + Orthophosphate <=> Amylose + D-Glucose 1-phosphate (R02111, EC 2.4.1.1). Catalysed by glycogen phosphorylase: BCB70_06205; 4-alpha-glucanotransferase: BCB70_10015; glycogen debranching enzyme: BCB70_02185.
Step 2: D-Glucose 1-phosphate <=> D-Glucose 6-phosphate (R08639, EC 5.4.2.2). Catalysed by phosphoglucomutase: BCB70_02135.

[Proline degradation, proline => glutamate (module M00970, complete in this genome)]
Step 1: L-Proline <=> (S)-1-Pyrroline-5-carboxylate. L-Proline + Quinone <=> (S)-1-Pyrroline-5-carboxylate + Hydroquinone (R01253, EC 1.5.5.2). Catalysed by proline dehydrogenase: BCB70_04905; RHH-type transcriptional regulator, proline utilization regulon repressor / proline dehydrogenase / delta 1-pyrroline-5-carboxylate dehydrogenase: BCB70_11775.
Step 2: (S)-1-Pyrroline-5-carboxylate <=> L-Glutamate 5-semialdehyde. L-Glutamate 5-semialdehyde <=> (S)-1-Pyrroline-5-carboxylate + H2O (R03314). Non-enzymatic.
Step 3: L-Glutamate 5-semialdehyde <=> L-Glutamate. L-Glutamate 5-semialdehyde + NADP+ + H2O <=> L-Glutamate + NADPH + H+ (R13148, EC 1.2.1.88). Catalysed by RHH-type transcriptional regulator, proline utilization regulon repressor / proline dehydrogenase / delta 1-pyrroline-5-carboxylate dehydrogenase: BCB70_11775.

[Tetrahydrofolate biosynthesis, GTP => THF (module M00126, partly present)]
Step 1: GTP <=> Formamidopyrimidine nucleoside triphosphate. GTP + H2O <=> Formamidopyrimidine nucleoside triphosphate (R00428, EC 3.5.4.16). Catalysed by GTP cyclohydrolase IA: BCB70_05245.
Step 2: Formamidopyrimidine nucleoside triphosphate <=> 2,5-Diaminopyrimidine nucleoside triphosphate. Formamidopyrimidine nucleoside triphosphate + H2O <=> 2,5-Diaminopyrimidine nucleoside triphosphate + Formate (R05046, EC 3.5.4.16). Catalysed by GTP cyclohydrolase IA: BCB70_05245.
Step 3: 2,5-Diaminopyrimidine nucleoside triphosphate <=> 2,5-Diamino-6-(5'-triphosphoryl-3',4'-trihydroxy-2'-oxopentyl)-amino-4-oxopyrimidine (R05048, EC 3.5.4.16). Catalysed by GTP cyclohydrolase IA: BCB70_05245.
Step 4: 2,5-Diamino-6-(5'-triphosphoryl-3',4'-trihydroxy-2'-oxopentyl)-amino-4-oxopyrimidine <=> 7,8-Dihydroneopterin 3'-triphosphate. 7,8-Dihydroneopterin 3'-triphosphate + H2O <=> 2,5-Diamino-6-(5'-triphosphoryl-3',4'-trihydroxy-2'-oxopentyl)-amino-4-oxopyrimidine (R04639, EC 3.5.4.16). Catalysed by GTP cyclohydrolase IA: BCB70_05245.
Step 5: 7,8-Dihydroneopterin 3'-triphosphate <=> Dihydroneopterin phosphate. Reaction R04638. No gene is listed for this step.
Step 6: Dihydroneopterin phosphate <=> 7,8-Dihydroneopterin. Reaction R04621. No gene is listed for this step.
Step 7: 7,8-Dihydroneopterin <=> 6-(Hydroxymethyl)-7,8-dihydropterin. 7,8-Dihydroneopterin <=> Glycolaldehyde + 6-(Hydroxymethyl)-7,8-dihydropterin (R03504, EC 4.1.2.25). Catalysed by 7,8-dihydroneopterin aldolase/epimerase/oxygenase: BCB70_05130.
Step 8: 6-(Hydroxymethyl)-7,8-dihydropterin <=> 6-Hydroxymethyl-7,8-dihydropterin diphosphate. ATP + 6-(Hydroxymethyl)-7,8-dihydropterin <=> AMP + 6-Hydroxymethyl-7,8-dihydropterin diphosphate (R03503, EC 2.7.6.3). Catalysed by 2-amino-4-hydroxy-6-hydroxymethyldihydropteridine diphosphokinase: BCB70_05125.
Step 9: From the product of step 7: 6-(Hydroxymethyl)-7,8-dihydropterin <=> Dihydropteroate. 6-(Hydroxymethyl)-7,8-dihydropterin + 4-Aminobenzoate <=> Dihydropteroate + H2O (R03066, EC 2.5.1.15). Catalysed by dihydropteroate synthase: BCB70_05135.
Step 10: From the product of step 8: 6-Hydroxymethyl-7,8-dihydropterin diphosphate <=> Dihydropteroate. 6-Hydroxymethyl-7,8-dihydropterin diphosphate + 4-Aminobenzoate <=> Diphosphate + Dihydropteroate (R03067, EC 2.5.1.15). Catalysed by dihydropteroate synthase: BCB70_05135.
Step 11: Dihydropteroate <=> Dihydrofolate. ATP + Dihydropteroate + L-Glutamate <=> ADP + Orthophosphate + Dihydrofolate (R02237, EC 6.3.2.12, 6.3.2.17). Catalysed by dihydrofolate synthase / folylpolyglutamate synthase: BCB70_00705.
Step 12: Dihydrofolate <=> Tetrahydrofolate. Tetrahydrofolate + NAD+ <=> Dihydrofolate + NADH + H+ (R00936, EC 1.5.1.3). Catalysed by dihydrofolate reductase: BCB70_10075. Alternatively: Tetrahydrofolate + NADP+ <=> Dihydrofolate + NADPH + H+ (R00939, EC 1.5.1.3). Catalysed by dihydrofolate reductase: BCB70_10075.

[Cobalamin biosynthesis, anaerobic, uroporphyrinogen III => sirohydrochlorin => cobyrinate a,c-diamide (module M00924, partly present)]
Step 1: Uroporphyrinogen III <=> Precorrin 2. 2 S-Adenosyl-L-methionine + Uroporphyrinogen III <=> 2 S-Adenosyl-L-homocysteine + Precorrin 2 (R03194, EC 2.1.1.107). Catalysed by uroporphyrin-III C-methyltransferase: BCB70_04300; uroporphyrinogen III methyltransferase / synthase: BCB70_04880.
Step 2: Precorrin 2 <=> Sirohydrochlorin. Reaction R03947. No gene is listed for this step.
Step 3: Sirohydrochlorin <=> Cobalt-sirohydrochlorin. Sirohydrochlorin + Cobalt ion <=> Cobalt-sirohydrochlorin + 2 H+ (R05807, EC 4.99.1.3). Catalysed by sirohydrochlorin cobaltochelatase: BCB70_04375.
Step 4: Cobalt-sirohydrochlorin <=> Cobalt-factor III. Cobalt-sirohydrochlorin + S-Adenosyl-L-methionine <=> Cobalt-factor III + S-Adenosyl-L-homocysteine (R05808, EC 2.1.1.151). Catalysed by precorrin-2/cobalt-factor-2 C20-methyltransferase: BCB70_04390.
Step 5: Cobalt-factor III <=> Cobalt-precorrin 4. S-Adenosyl-L-methionine + Cobalt-factor III + Reduced acceptor <=> S-Adenosyl-L-homocysteine + Cobalt-precorrin 4 + Acceptor (R11580, EC 2.1.1.272). Catalysed by cobalt-precorrin 5A hydrolase / cobalt-factor III methyltransferase / precorrin-3B C17-methyltransferase: BCB70_04380.
Step 6: Cobalt-precorrin 4 <=> Cobalt-precorrin 5A. Cobalt-precorrin 4 + S-Adenosyl-L-methionine <=> Cobalt-precorrin 5A + S-Adenosyl-L-homocysteine (R05810, EC 2.1.1.271). Catalysed by precorrin-4/cobalt-precorrin-4 C11-methyltransferase: BCB70_04385.
Step 7: Cobalt-precorrin 5A <=> Cobalt-precorrin 5B. Cobalt-precorrin 5A + H2O <=> Cobalt-precorrin 5B + Acetaldehyde (R07772, EC 3.7.1.12). Catalysed by cobalt-precorrin 5A hydrolase / cobalt-factor III methyltransferase / precorrin-3B C17-methyltransferase: BCB70_04380.
Step 8: Cobalt-precorrin 5B <=> Cobalt-precorrin 6. Reaction R07773. No gene is listed for this step.
Step 9: Cobalt-precorrin 6 <=> Cobalt-dihydro-precorrin 6. Cobalt-precorrin 6 + NADH + H+ <=> Cobalt-dihydro-precorrin 6 + NAD+ (R05812, EC 1.3.1.106). Catalysed by precorrin-6A/cobalt-precorrin-6A reductase: BCB70_04295.
Step 10: Cobalt-dihydro-precorrin 6 <=> Cobalt-precorrin 7. Cobalt-dihydro-precorrin 6 + S-Adenosyl-L-methionine <=> Cobalt-precorrin 7 + S-Adenosyl-L-homocysteine + CO2 (R07774, EC 2.1.1.196). Catalysed by precorrin-6B C5,15-methyltransferase / cobalt-precorrin-6B C5,C15-methyltransferase: BCB70_04315.
Step 11: Cobalt-precorrin 7 <=> Cobalt-precorrin 8. Cobalt-precorrin 7 + S-Adenosyl-L-methionine <=> Cobalt-precorrin 8 + S-Adenosyl-L-homocysteine (R07775, EC 2.1.1.289). Catalysed by precorrin-6B C5,15-methyltransferase / cobalt-precorrin-6B C5,C15-methyltransferase: BCB70_04315.
Step 12: Cobalt-precorrin 8 <=> Cobyrinate (R05814, EC 5.4.99.60). Catalysed by precorrin-8X/cobalt-precorrin-8 methylmutase: cobH (BCB70_04340).
Step 13: Cobyrinate <=> Cob(II)yrinate a,c diamide. Cobyrinate + 2 L-Glutamine + 2 ATP + 2 H2O <=> Cob(II)yrinate a,c diamide + 2 L-Glutamate + 2 ADP + 2 Orthophosphate (R05815, EC 6.3.5.11). Catalysed by cobyrinic acid a,c-diamide synthase: BCB70_04305.

[Cobalamin biosynthesis, aerobic, uroporphyrinogen III => precorrin 2 => cobyrinate a,c-diamide (module M00925, partly present)]
Step 1: Uroporphyrinogen III <=> Precorrin 2. Reaction R03194 (BCB70_04300, BCB70_04880), as in step 1 of module M00924.
Step 2: Precorrin 2 <=> Precorrin 3A. S-Adenosyl-L-methionine + Precorrin 2 <=> S-Adenosyl-L-homocysteine + Precorrin 3A + H+ (R03948, EC 2.1.1.130). Catalysed by precorrin-2/cobalt-factor-2 C20-methyltransferase: BCB70_04390.
Step 3: Precorrin 3A <=> Precorrin 3B. Reaction R05217. No gene is listed for this step.
Step 4: Precorrin 3B <=> Precorrin 4. S-Adenosyl-L-methionine + Precorrin 3B <=> S-Adenosyl-L-homocysteine + Precorrin 4 (R05180, EC 2.1.1.131). Catalysed by cobalt-precorrin 5A hydrolase / cobalt-factor III methyltransferase / precorrin-3B C17-methyltransferase: BCB70_04380.
Step 5: Precorrin 4 <=> Precorrin 5. S-Adenosyl-L-methionine + Precorrin 4 <=> S-Adenosyl-L-homocysteine + Precorrin 5 (R05181, EC 2.1.1.133). Catalysed by precorrin-4/cobalt-precorrin-4 C11-methyltransferase: BCB70_04385.
Step 6: Precorrin 5 <=> Precorrin 6X. Precorrin 6X + Acetate + S-Adenosyl-L-homocysteine <=> Precorrin 5 + S-Adenosyl-L-methionine + H2O (R05219, EC 2.1.1.152). Catalysed by precorrin-6A synthase: BCB70_08815.
Step 7: Precorrin 6X <=> Precorrin 6Y. Precorrin 6Y + NADP+ <=> Precorrin 6X + NADPH + H+ (R05150, EC 1.3.1.54). Catalysed by precorrin-6A/cobalt-precorrin-6A reductase: BCB70_04295.
Step 8: Precorrin 6Y <=> Precorrin 8X. 2 S-Adenosyl-L-methionine + Precorrin 6Y <=> 2 S-Adenosyl-L-homocysteine + Precorrin 8X + CO2 (R05149, EC 2.1.1.132). Catalysed by precorrin-6B C5,15-methyltransferase / cobalt-precorrin-6B C5,C15-methyltransferase: BCB70_04315.
Step 9: Precorrin 8X <=> Hydrogenobyrinate (R05177, EC 5.4.99.61). Catalysed by precorrin-8X/cobalt-precorrin-8 methylmutase: cobH.
Step 10: Hydrogenobyrinate <=> Hydrogenobyrinate a,c diamide. Hydrogenobyrinate + 2 L-Glutamine + 2 ATP + 2 H2O <=> Hydrogenobyrinate a,c diamide + 2 Orthophosphate + 2 L-Glutamate + 2 ADP (R05224, EC 6.3.5.9). Catalysed by cobyrinic acid a,c-diamide synthase: BCB70_04305.
Step 11: Hydrogenobyrinate a,c diamide <=> Cob(II)yrinate a,c diamide. Hydrogenobyrinate a,c diamide + Cobalt ion + ATP + H2O <=> Cob(II)yrinate a,c diamide + Orthophosphate + ADP + H+ (R05227, EC 6.6.1.2). Catalysed by cobaltochelatase CobN: BCB70_06135.

[Heme biosynthesis, plants and bacteria, glutamate => heme (module M00121, partly present)]
Step 1: L-Glutamate <=> L-Glutamyl-tRNA(Glu). tRNA(Glu) + L-Glutamate + ATP <=> L-Glutamyl-tRNA(Glu) + Diphosphate + AMP (R05578, EC 6.1.1.17). Catalysed by glutamyl-tRNA synthetase: BCB70_03540, BCB70_09070.
Step 2: L-Glutamyl-tRNA(Glu) <=> (S)-4-Amino-5-oxopentanoate. L-Glutamyl-tRNA(Glu) + NADPH + H+ <=> (S)-4-Amino-5-oxopentanoate + tRNA(Glu) + NADP+ (R04109, EC 1.2.1.70). Catalysed by glutamyl-tRNA reductase: BCB70_04950.
Step 3: (S)-4-Amino-5-oxopentanoate <=> 5-Aminolevulinate. 5-Aminolevulinate <=> (S)-4-Amino-5-oxopentanoate (R02272, EC 5.4.3.8). Catalysed by glutamate-1-semialdehyde 2,1-aminomutase: BCB70_04980.
Step 4: 5-Aminolevulinate <=> Porphobilinogen. 2 5-Aminolevulinate <=> Porphobilinogen + 2 H2O (R00036, EC 4.2.1.24). Catalysed by porphobilinogen synthase: BCB70_04975.
Step 5: Porphobilinogen <=> Hydroxymethylbilane. 4 Porphobilinogen + H2O <=> Hydroxymethylbilane + 4 Ammonia (R00084, EC 2.5.1.61). Catalysed by hydroxymethylbilane synthase: BCB70_04965.
Step 6: Hydroxymethylbilane <=> Uroporphyrinogen III. Hydroxymethylbilane <=> Uroporphyrinogen III + H2O (R03165, EC 4.2.1.75). Catalysed by uroporphyrinogen-III synthase: BCB70_04970; uroporphyrinogen III methyltransferase / synthase: BCB70_04880.
Step 7: Uroporphyrinogen III <=> Coproporphyrinogen III. Uroporphyrinogen III <=> Coproporphyrinogen III + 4 CO2 (R03197, EC 4.1.1.37). Catalysed by uroporphyrinogen decarboxylase: BCB70_04955.
Step 8: Coproporphyrinogen III <=> Protoporphyrinogen IX. Reaction R03220 or R06895. No gene is listed for this step.
Step 9: Protoporphyrinogen IX <=> Protoporphyrin. Protoporphyrinogen IX + 3 Oxygen <=> Protoporphyrin + 3 Hydrogen peroxide (R03222, EC 1.3.3.4). Catalysed by protoporphyrinogen/coproporphyrinogen III oxidase: BCB70_04960, BCB70_07945.
Step 10: Protoporphyrin <=> Heme. Protoporphyrin + Fe2+ <=> Heme + 2 H+ (R00310, EC 4.98.1.1). Catalysed by protoporphyrin/coproporphyrin ferrochelatase: BCB70_04945.
